Murein Biosynthesis in an organism or community that the file does not name
Subsystem of SRR9222313.asm1 (Gibbons-Lab/2021_microbiome_course_data), a genome-scale metabolic model of an organism or community that the file does not name. It holds 12 reactions and 8 genes.
The model file names no subsystems; reactions are grouped by the subsystem or pathway that their identifiers have in BiGG, VMH, KEGG or MetaCyc, so a group may be only a fragment of its pathway.

- H2O + Two linked disacharide pentapeptide and tripeptide murein units (uncrosslinked, middle of chain) → D-Alanine + Two linked disacharide tetrapeptide and tripeptide murein units (uncrosslinked, middle of chain) in the periplasm. Murein D,D-carboxypeptidase (murein5p3p) (periplasm) (EC 3.4.16.4), encoded by k141_17_176 or k141_31_41 or k141_31_42.
- H2O + Two linked disacharide tetrapeptide and tripeptide murein units (uncrosslinked, middle of chain) → D-Alanine + Two linked disacharide tripeptide murein units (uncrosslinked, middle of chain) in the periplasm. Murein L,D-carboxypeptidase (murein4p3p) (periplasm) (EC 3.4.17.13), no gene assigned.
- 2 Undecaprenyl-diphospho-N-acetylmuramoyl-(N-acetylglucosamine)-L-ala-D-glu-meso-2,6-diaminopimeloyl-D-ala-D-ala [cytosol] → 2 H+ [cytosol] + Two linked disacharide pentapeptide murein units (uncrosslinked, middle of chain) [periplasm] + 2 Undecaprenyl diphosphate [cytosol]. Murein polymerizing transglycosylase, encoded by k141_13_229 or k141_40_70 or k141_40_91 or (k141_13_229 and k141_40_70) or (k141_13_229 and k141_40_91) or (k141_13_229 and k141_41_66).
- Two linked disacharide pentapeptide murein units (uncrosslinked, middle of chain) → D-Alanine + Two disacharide linked murein units, pentapeptide crosslinked tetrapeptide (A2pm->D-ala) (middle of chain) in the periplasm. Murein crosslinking transpeptidase 1A:(A2pm->D-ala) (periplasm), encoded by k141_17_205 or k141_40_70 or k141_40_91 or (k141_17_205 and k141_40_91).
- H2O + Two disacharide linked murein units, pentapeptide crosslinked tetrapeptide (A2pm->D-ala) (middle of chain) → D-Alanine + Two disacharide linked murein units, tetrapeptide corsslinked tetrapeptide (A2pm->D-ala) (middle of chain) in the periplasm. Murein D,D-carboxypeptidase (murein5px4p) (periplasm) (EC 3.4.16.4), encoded by k141_17_176 or k141_31_41 or k141_31_42.
- Two linked disacharide pentapeptide murein units (uncrosslinked, middle of chain) → D-Alanyl-D-alanine + Two disacharide linked murein units, pentapeptide corsslinked tripeptide (A2pm->A2pm) (middle of chain) in the periplasm. Murein crosslinking transpeptidase 1B:(A2pm->A2pm) (periplasm), encoded by k141_40_70 or k141_40_91.
- H2O + Two linked disacharide pentapeptide murein units (uncrosslinked, middle of chain) → D-Alanine + Two linked disacharide pentapeptide and tetrapeptide murein units (uncrosslinked, middle of chain) in the periplasm. Murein D,D-carboxypeptidase (murein5p5p) (periplasm) (EC 3.4.16.4), encoded by k141_17_176 or k141_31_41 or k141_31_42.
- H2O + Two linked disacharide pentapeptide and tetrapeptide murein units (uncrosslinked, middle of chain) → D-Alanine + Two linked disacharide tetrapeptide murein units (uncrosslinked, middle of chain) in the periplasm. Murein D,D-carboxypeptidase (murein5p4p) (periplasm) (EC 3.4.16.4), encoded by k141_17_176 or k141_31_41 or k141_31_42.
- H2O + Two linked disacharide tetrapeptide murein units (uncrosslinked, middle of chain) → D-Alanine + Two linked disacharide tetrapeptide and tripeptide murein units (uncrosslinked, middle of chain) in the periplasm. Murein L,D-carboxypeptidase (murein4p4p) (periplasm) (EC 3.4.17.13), no gene assigned.
- Two linked disacharide pentapeptide murein units (uncrosslinked, middle of chain) [periplasm] + Undecaprenyl-diphospho-N-acetylmuramoyl-(N-acetylglucosamine)-L-ala-D-glu-meso-2,6-diaminopimeloyl-D-ala-D-ala [cytosol] → H+ [cytosol] + Three linked disacharide pentapeptide murein units (uncrosslinked, middle of chain) [periplasm] + Undecaprenyl diphosphate [cytosol]. Murein polymerizing transglycosylase 2 (three linked units), encoded by k141_13_229 or k141_40_70 or k141_40_91 or (k141_13_229 and k141_40_70) or (k141_13_229 and k141_40_91) or (k141_13_229 and k141_41_66).
- Three linked disacharide pentapeptide murein units (uncrosslinked, middle of chain) → 2 D-Alanine + Three disacharide linked murein units (pentapeptide crosslinked tetrapeptide (A2pm->D-ala) tetrapeptide corsslinked tetrapeptide (A2pm->D-ala)) (middle of chain) in the periplasm. Murein crosslinking transpeptidase 1A:(A2pm->D-ala) (periplasm), encoded by k141_17_205 or k141_40_70 or k141_40_91 or (k141_17_205 and k141_40_91).
- H2O + Three disacharide linked murein units (pentapeptide crosslinked tetrapeptide (A2pm->D-ala) tetrapeptide corsslinked tetrapeptide (A2pm->D-ala)) (middle of chain) → D-Alanine + Three disacharide linked murein units (tetrapeptide crosslinked tetrapeptide (A2pm->D-ala) & tetrapeptide corsslinked tetrapeptide (A2pm->D-ala)) (middle of chain) in the periplasm. Murein D,D-carboxypeptidase (murein5px4px4p) (periplasm) (EC 3.4.16.4), encoded by k141_17_176 or k141_31_41 or k141_31_42.

Genes: k141_17_205, k141_40_70, k141_40_91, k141_17_176, k141_31_41, k141_31_42, k141_13_229, k141_41_66